Stanieria-Cyanosphaera (paromita98/RECONSTRUCTION-OF-GENOME-SCALE-METABOLIC-MODEL): genome-scale metabolic model of Stanieria cyanosphaera
File Stanieria-Cyanosphaera-draft.xml in the GitHub repository paromita98/RECONSTRUCTION-OF-GENOME-SCALE-METABOLIC-MODEL.
gapseq version: 1.4.0 27684cdd; Sequence DB md5sum: 954ab58 (2024-11-06, Bacteria)

The model has 2158 reactions, 1905 metabolites and 574 genes. Metabolites by compartment: cytosol 1741, extracellular space 154, periplasm 10.

Subsystems (reactions, genes):
- Reactions with no subsystem: 183, 88
- Exchange and demand reactions: 155, 0
- palmitate biosynthesis II (type II fatty acid synthase): 96, 9
- stearate biosynthesis II (bacteria and plants): 96, 9
- PWY-8279: 87, 9
- stearate biosynthesis IV: 82, 8
- phytol degradation: 80, 4
- serotonin degradation: 79, 4
- oleate beta-oxidation: 77, 1
- fatty acid salvage: 71, 0
- anteiso-branched-chain fatty acid biosynthesis: 71, 12
- odd iso-branched-chain fatty acid biosynthesis: 71, 12
- even iso-branched-chain fatty acid biosynthesis: 71, 12
- noradrenaline and adrenaline degradation: 69, 4
- sphingosine and sphingosine-1-phosphate metabolism: 63, 10
- palmitoleate biosynthesis I (from (5Z)-dodec-5-enoate): 63, 9
- fatty acid elongation -- saturated: 62, 6
- (5Z)-dodecenoate biosynthesis II: 62, 5
- octane oxidation: 59, 1
- streptorubin B biosynthesis: 59, 10
- mycolate biosynthesis: 59, 10
- 8-amino-7-oxononanoate biosynthesis I: 58, 7
- (5Z)-dodecenoate biosynthesis I: 57, 5
- gondoate biosynthesis (anaerobic): 57, 5
- oleate biosynthesis IV (anaerobic): 57, 5
- fatty acid alpha-oxidation II: 56, 1
- ceramide degradation by alpha-oxidation: 56, 1
- ceramide and sphingolipid recycling and degradation (yeast): 56, 1
- suberin monomers biosynthesis: 55, 3
- tetradecanoate biosynthesis (mitochondria): 54, 9
- heterolactic fermentation: 52, 15
- cis-vaccenate biosynthesis: 52, 9
- dopamine degradation: 51, 1
- octanoyl-[acyl-carrier protein] biosynthesis (mitochondria, yeast): 48, 5
- cutin biosynthesis: 47, 0
- stearate biosynthesis I (animals and fungi): 47, 0
- sporopollenin precursors biosynthesis: 47, 0
- L-tryptophan degradation V (side chain pathway): 46, 5
- valproate beta-oxidation: 45, 0
- fatty acid beta-oxidation II (peroxisome): 44, 0
- 4-hydroxybenzoate biosynthesis III (plants): 44, 2
- fatty acid beta-oxidation VI (peroxisome): 44, 0
- 2-methyl-branched fatty acid beta-oxidation: 44, 0
- 6-gingerol analog biosynthesis (engineered): 44, 2
- glycolysis I (from glucose 6-phosphate): 43, 16
- ethanol degradation II: 43, 5
- glycolysis III (from glucose): 42, 11
- L-tryptophan degradation X (mammalian, via tryptamine): 42, 2
- aromatic biogenic amine degradation (bacteria): 42, 1
- stearate biosynthesis III (fungi): 42, 10
- putrescine degradation III: 41, 1
- platensimycin biosynthesis: 41, 2
- 8-amino-7-oxononanoate biosynthesis IV: 40, 5
- palmitate biosynthesis I (type I fatty acid synthase): 40, 15
- glycolysis II (from fructose 6-phosphate): 39, 15
- BIFIDOSHUNT2: 39, 14
- fatty acid beta-oxidation I: 39, 0
- benzoyl-CoA biosynthesis: 39, 0
- oleate biosynthesis I (plants): 39, 4
- Bifidobacterium shunt: 38, 14
- androstenedione degradation: 38, 0
- cholesterol degradation to androstenedione I (cholesterol oxidase): 38, 0
- cholesterol degradation to androstenedione II (cholesterol dehydrogenase): 38, 0
- androstenedione degradation II (anaerobic): 38, 0
- long chain fatty acid ester synthesis (engineered): 37, 2
- glycolysis IV (plant cytosol): 37, 10
- salidroside biosynthesis: 37, 3
- pyruvate fermentation to isobutanol (engineered): 36, 7
- pyrimidine deoxyribonucleotides de novo biosynthesis III: 35, 10
- pyrimidine deoxyribonucleotides de novo biosynthesis I: 35, 10
- fatty acid biosynthesis initiation (type I): 35, 13
- phenylethanol biosynthesis: 35, 3
- CARBOX-HYDROX-BUT-CYC: 34, 10
- formaldehyde assimilation II (assimilatory RuMP Cycle): 34, 5
- CDP-diacylglycerol biosynthesis II: 34, 3
- CDP-diacylglycerol biosynthesis I: 34, 3
- CDP-diacylglycerol biosynthesis III: 34, 3
- mitochondrial NADPH production (yeast): 33, 10
- long-chain fatty acid activation: 33, 0
- capsaicin biosynthesis: 33, 0
- wax esters biosynthesis II: 33, 0
- gamma-linolenate biosynthesis II (animals): 33, 0
- linoleate biosynthesis II (animals): 33, 0
- phosphatidylcholine acyl editing: 33, 0
- alkane biosynthesis II: 33, 0
- icosapentaenoate biosynthesis II (6-desaturase, mammals): 33, 0
- icosapentaenoate biosynthesis III (8-desaturase, mammals): 33, 0
- butanol and isobutanol biosynthesis (engineered): 31, 8
- dZTP biosynthesis: 31, 2
- L-phenylalanine degradation IV (mammalian, via side chain): 31, 4
- (8E,10E)-dodeca-8,10-dienol biosynthesis: 31, 0
- ethanol degradation IV: 30, 2
- tunicamycin biosynthesis: 30, 1
- 3-hydroxypropanoate/4-hydroxybutanate cycle: 30, 11
- pyrimidine deoxyribonucleotides de novo biosynthesis II: 29, 1
- histamine degradation: 29, 1
- detoxification of reactive carbonyls in chloroplasts: 29, 3
- D-arabinose degradation V: 29, 4
- Rubisco shunt: 28, 9
- adenosine nucleotides degradation II: 28, 1
- TCA cycle I (prokaryotic): 28, 7
- 1,3-propanediol biosynthesis (engineered): 28, 4
- L-isoleucine degradation I: 28, 2
- L-arabinose degradation II: 28, 3
- Calvin-Benson-Bassham cycle: 27, 9
- adenosine nucleotides degradation I: 27, 2
- guanosine nucleotides degradation II: 27, 2
- guanosine nucleotides degradation I: 27, 2
- L-glutamate degradation V (via hydroxyglutarate): 27, 2
- pyruvate fermentation to butanol I: 27, 4
- partial TCA cycle (obligate autotrophs): 27, 8
- formaldehyde assimilation III (dihydroxyacetone cycle): 27, 10
- pyridine nucleotide cycling (plants): 26, 6
- inosine 5'-phosphate degradation: 26, 1
- guanosine nucleotides degradation III: 26, 1
- ethanol degradation III: 26, 2
- TCA cycle IV (2-oxoglutarate decarboxylase): 26, 9
- TCA cycle VII (acetate-producers): 26, 7
- TCA cycle VI (Helicobacter): 26, 7
- anandamide biosynthesis I: 26, 2
- methylglyoxal degradation III: 26, 3
- D-galactose degradation IV: 26, 3
- methylaspartate cycle: 25, 6
- 3-methylbutanol biosynthesis (engineered): 25, 8
- jasmonic acid biosynthesis: 25, 1
- docosahexaenoate biosynthesis III (6-desaturase, mammals): 25, 0
- (4Z,7Z,10Z,13Z,16Z)-docosapentaenoate biosynthesis (6-desaturase): 25, 0
- methyl ketone biosynthesis (engineered): 25, 0
- PWY-8427: 25, 2
- petroselinate biosynthesis: 25, 8
- peptidoglycan recycling I: 24, 5
- glycogen degradation I: 24, 6
- hypotaurine degradation: 24, 1
- limonene degradation IV (anaerobic): 24, 1
- TCA cycle V (2-oxoglutarate synthase): 24, 6
- L-phenylalanine degradation III: 24, 5
- fatty acid beta-oxidation (peroxisome, yeast): 24, 0
- 10-cis-heptadecenoyl-CoA degradation (yeast): 24, 0
- 10-trans-heptadecenoyl-CoA degradation (reductase-dependent, yeast): 24, 0
- 9-cis, 11-trans-octadecadienoyl-CoA degradation (isomerase-dependent, yeast): 24, 0
- L-isoleucine biosynthesis I (from threonine): 23, 6
- L-methionine degradation III: 23, 5
- PWY-8404: 23, 9
- pyruvate fermentation to butanol II (engineered): 23, 2
- fatty acid alpha-oxidation I (plants): 23, 1
- alkane oxidation: 23, 1
- reductive TCA cycle I: 23, 5
- sucrose biosynthesis II: 23, 4
- TCA cycle III (animals): 23, 5
- adipate biosynthesis: 23, 0
- adipate degradation: 23, 0
- plasmalogen biosynthesis I (aerobic): 23, 2
- gluconeogenesis I: 22, 14
- Entner-Doudoroff pathway III (semi-phosphorylative): 22, 6
- glutaryl-CoA degradation: 22, 1
- pyrimidine ribonucleosides salvage I: 22, 0
- L-tyrosine degradation III: 22, 5
- propanoate fermentation to 2-methylbutanoate: 22, 0
- heme degradation I: 22, 1
- L-isoleucine biosynthesis III: 21, 5
- L-valine biosynthesis: 21, 5
- pyruvate fermentation to ethanol II: 21, 5
- glycolysis V (Pyrococcus): 21, 10
- 2-oxoisovalerate decarboxylation to isobutanoyl-CoA: 21, 4
- pyruvate fermentation to butanoate: 21, 1
- pyruvate fermentation to hexanol (engineered): 21, 1
- (R)- and (S)-3-hydroxybutanoate biosynthesis (engineered): 21, 1
- 2-methylpropene degradation: 21, 1
- methyl tert-butyl ether degradation: 21, 1
- glycogen degradation II: 21, 3
- FOLATE-SYN-GS1: 21, 3
- TYR-DEG-4HPAC: 21, 0
- L-valine degradation II: 21, 4
- L-leucine degradation III: 21, 4
- L-isoleucine degradation II: 21, 4
- phenylacetate degradation I (aerobic): 21, 0
- benzoyl-CoA degradation I (aerobic): 21, 0
- thyroid hormone metabolism II (via conjugation and/or degradation): 21, 0
- melatonin degradation I: 21, 0
- anandamide biosynthesis II: 21, 2
- palmitoyl ethanolamide biosynthesis: 21, 2
- pyrimidine deoxyribonucleotides de novo biosynthesis IV: 20, 10
- pyrimidine deoxyribonucleotides biosynthesis from CTP: 20, 10
- adenine and adenosine salvage III: 20, 0
- L-glutamine biosynthesis III: 20, 6
- acetylene degradation: 20, 4
- 4-oxopentanoate degradation: 20, 0
- bacterial bioluminescence: 20, 4
- saponin biosynthesis II: 20, 0
- nicotine degradation IV: 20, 0
- nicotine degradation V: 20, 0
- tRNA charging: 20, 21
- NAD/NADP-NADH/NADPH cytosolic interconversion (yeast): 19, 4
- guanine and guanosine salvage II: 19, 1
- pyruvate fermentation to ethanol I: 19, 4
- ethanolamine utilization: 19, 4
- TCA cycle II (plants and fungi): 19, 5
- pentose phosphate pathway (non-oxidative branch) II: 19, 4
- ethylbenzene degradation (anaerobic): 19, 0
- 4-ethylphenol degradation (anaerobic): 19, 0
- sitosterol degradation to androstenedione: 19, 0
- 10-trans-heptadecenoyl-CoA degradation (MFE-dependent, yeast): 19, 0
- phenylethylamine degradation I: 19, 1
- L-tryptophan degradation VI (via tryptamine): 19, 0
- cob(II)yrinate a,c-diamide biosynthesis II (late cobalt incorporation): 19, 6
- L-isoleucine biosynthesis IV: 18, 6
- UTP and CTP dephosphorylation I: 18, 9
- guanine and guanosine salvage: 18, 0
- gluconeogenesis III: 18, 10
- (S)-propane-1,2-diol degradation: 18, 4
- phosphatidate biosynthesis (yeast): 18, 2
- L-valine degradation I: 18, 3
- melatonin degradation II: 18, 0
- NAD salvage pathway III (to nicotinamide riboside): 17, 1
- UTP and CTP de novo biosynthesis: 17, 3
- adenosine deoxyribonucleotides de novo biosynthesis II: 17, 2
- guanosine ribonucleotides de novo biosynthesis: 17, 2
- guanosine deoxyribonucleotides de novo biosynthesis II: 17, 2
- guanosine deoxyribonucleotides de novo biosynthesis I: 17, 2
- adenosine deoxyribonucleotides de novo biosynthesis: 17, 2
- Entner-Doudoroff pathway II (non-phosphorylative): 17, 5
- anaerobic energy metabolism (invertebrates, cytosol): 17, 5
- ethanol degradation I: 17, 3
- acetaldehyde biosynthesis I: 17, 3
- pyruvate fermentation to ethanol III: 17, 3
- muropeptide degradation: 17, 2
- stigma estolide biosynthesis: 17, 1
- phospholipid remodeling (phosphatidate, yeast): 17, 1
- oleate biosynthesis III (cyanobacteria): 17, 1
- palmitoleate biosynthesis III (cyanobacteria): 17, 1
- diacylglycerol and triacylglycerol biosynthesis: 17, 1
- L-isoleucine biosynthesis II: 16, 7
- ppGpp biosynthesis: 16, 2
- sucrose degradation II (sucrose synthase): 16, 2
- type I lipoteichoic acid biosynthesis (S. aureus): 16, 1
- TCA cycle VIII (Chlamydia): 16, 5
- reductive TCA cycle II: 16, 4
- beta-alanine biosynthesis II: 16, 1
- purine ribonucleosides degradation: 16, 0
- nucleoside and nucleotide degradation (archaea): 15, 1
- pyrimidine deoxyribonucleotides dephosphorylation: 15, 0
- pyrimidine deoxyribonucleotide phosphorylation: 15, 2
- purine deoxyribonucleosides salvage: 15, 3
- adenine and adenosine salvage I: 15, 0
- seleno-amino acid biosynthesis (plants): 15, 3
- propanoyl-CoA degradation II: 15, 0
- oleate biosynthesis II (animals and fungi): 15, 2
- PWY-8440: 15, 1
- peptidoglycan recycling II: 14, 0
- EXC-STARCH-N27: 14, 16
- C4 photosynthetic carbon assimilation cycle, PEPCK type: 14, 9
- CMP phosphorylation: 14, 2
- (S)-lactate fermentation to propanoate, acetate and hydrogen: 14, 7
- PEPTIDOGLYCANSYN-PWY2: 14, 7
- 4-hydroxybenzoate biosynthesis I (eukaryotes): 14, 3
- starch biosynthesis: 14, 5
- pentose phosphate pathway (non-oxidative branch): 14, 3
- 3,8-divinyl-chlorophyllide a biosynthesis I (aerobic, light-dependent): 14, 9
- starch degradation I: 13, 4
- NAD phosphorylation and dephosphorylation: 13, 5
- C4 photosynthetic carbon assimilation cycle, NAD-ME type: 13, 9
- pyridoxal 5'-phosphate biosynthesis I: 13, 6
- glucose and glucose-1-phosphate degradation: 13, 1
- glutathione degradation (DUG pathway-yeast): 13, 2
- rosmarinic acid biosynthesis I: 13, 5
- L-phenylalanine degradation VI (Stickland reaction): 13, 3
- sucrose degradation IV (sucrose phosphorylase): 13, 1
- folate transformations II: 13, 4
- methylerythritol phosphate pathway I: 13, 6
- methylerythritol phosphate pathway II: 13, 6
- xanthine and xanthosine salvage: 13, 0
- adenine and adenosine salvage V: 13, 0
- purine deoxyribonucleosides degradation II: 13, 0
- purine deoxyribonucleosides degradation I: 13, 0
- arsenic detoxification (mammals): 13, 0
- 3,8-divinyl-chlorophyllide a biosynthesis III (aerobic, light independent): 13, 10
- myxol-2' fucoside biosynthesis: 13, 2
- okenone biosynthesis: 13, 2
- flexixanthin biosynthesis: 13, 2
- glycerol-3-phosphate to fumarate electron transfer: 13, 2
- L-citrulline biosynthesis: 12, 6
- sucrose degradation III (sucrose invertase): 12, 4
- UDP-N-acetyl-D-glucosamine biosynthesis II: 12, 3
- L-tyrosine degradation V (Stickland reaction): 12, 2
- PWY-8017-2: 12, 2
- N10-formyl-tetrahydrofolate biosynthesis: 12, 4
- starch degradation V: 12, 3
- glycerophosphodiester degradation: 12, 0
- salinosporamide A biosynthesis: 12, 0
- Spodoptera littoralis pheromone biosynthesis: 12, 0
- fatty acid biosynthesis initiation I: 12, 10
- pyruvate decarboxylation to acetyl CoA: 11, 5
- succinate to chytochrome c oxidase via cytochrome c6: 11, 5
- succinate to cytochrome c oxidase via plastocyanin: 11, 5
- L-arginine biosynthesis III (via N-acetyl-L-citrulline): 11, 7
- UDP-N-acetyl-D-galactosamine biosynthesis II: 11, 5
- UMP biosynthesis I: 11, 5
- tropane alkaloids biosynthesis: 11, 4
- betaxanthin biosynthesis: 11, 0
- sucrose degradation V (sucrose alpha-glucosidase): 11, 5
- pentose phosphate pathway (partial): 11, 2
- L-histidine biosynthesis: 11, 7
- L-leucine degradation I: 11, 3
- pregnenolone biosynthesis: 11, 0
- fluoroacetate and fluorothreonine biosynthesis: 11, 0
- cob(II)yrinate a,c-diamide biosynthesis I (early cobalt insertion): 11, 2
- vitamin K-epoxide cycle: 11, 2
- flavin biosynthesis I (bacteria and plants): 10, 3
- aerobic respiration I (cytochrome c): 10, 11
- NAD(P)/NADPH interconversion: 10, 9
- 4-amino-2-methyl-5-diphosphomethylpyrimidine biosynthesis II: 10, 1
- SO4ASSIM-PWY2: 10, 4
- adenine salvage: 10, 1
- glycine biosynthesis II: 10, 3
- glycine cleavage: 10, 3
- purine nucleobases degradation II (anaerobic): 10, 5
- gallate degradation III (anaerobic): 10, 2
- L-arginine biosynthesis II (acetyl cycle): 10, 7
- UDP-N-acetylmuramoyl-pentapeptide biosynthesis II (lysine-containing): 10, 5
- UDP-N-acetylmuramoyl-pentapeptide biosynthesis I (meso-diaminopimelate containing): 10, 6
- D-galactose degradation I (Leloir pathway): 10, 3
- formaldehyde assimilation I (serine pathway): 10, 5
- erythro-tetrahydrobiopterin biosynthesis I: 10, 1
- PWY-8187: 10, 1
- acrylate degradation: 10, 0
- L-methionine biosynthesis I: 10, 2
- L-methionine biosynthesis II (plants): 10, 3
- glucosylglycerol biosynthesis: 10, 4
- tetrahydrofolate biosynthesis: 10, 0
- glycogen biosynthesis I (from ADP-D-Glucose): 10, 4
- dTDP-L-rhamnose biosynthesis: 10, 1
- glycogen biosynthesis III (from alpha-maltose 1-phosphate): 10, 1
- L-leucine biosynthesis: 10, 6
- bile acids 3-O-epimerization: 10, 0
- MQL6-NADH-OXIDO: 10, 0
- peptidoglycan maturation (meso-diaminopimelate containing): 10, 1
- flavin biosynthesis III (fungi): 9, 3
- NAD salvage pathway I (PNC VI cycle): 9, 2
- NAD de novo biosynthesis I (from aspartate): 9, 3
- pyridoxal 5'-phosphate salvage I: 9, 1
- pyridoxal 5'-phosphate salvage II (plants): 9, 1
- L-proline biosynthesis I: 9, 3
- L-Ndelta-acetylornithine biosynthesis: 9, 4
- L-arginine degradation I (arginase pathway): 9, 1
- L-arginine degradation X (arginine monooxygenase pathway): 9, 1
- indole-3-acetate biosynthesis II: 9, 1
- thiazole component of thiamine diphosphate biosynthesis II: 9, 5
- photorespiration II: 9, 6
- incomplete reductive TCA cycle: 9, 3
- UDP-N-acetyl-D-glucosamine biosynthesis I: 9, 4
- L-lysine degradation X: 9, 4
- L-arginine degradation VI (arginase 2 pathway): 9, 0
- L-tryptophan degradation IV (via indole-3-lactate): 9, 2
- PWY-8086-GS: 9, 5
- guaiacol biosynthesis: 9, 0
- L-dopa degradation: 9, 0
- 3,5-dimethoxytoluene biosynthesis: 9, 0
- starch degradation III: 9, 3
- inosine-5'-phosphate biosynthesis I: 9, 4
- 4-coumarate degradation (aerobic): 9, 6
- 4-coumarate degradation (anaerobic): 9, 4
- phosphatidylcholine biosynthesis II: 9, 1
- di-trans,poly-cis-undecaprenyl phosphate biosynthesis: 9, 2
- PWY66-429: 9, 8
- aerobic respiration III (alternative oxidase pathway): 9, 9
- pyruvate fermentation to (R)-acetoin I: 8, 4
- pyruvate fermentation to (S)-acetoin: 8, 2
- chitin degradation II (Vibrio): 8, 0
- chitin degradation III (Serratia): 8, 0
- MUC-GLYCAN DEG: 8, 0
- aerobic respiration II (cytochrome c) (yeast): 8, 11
- NAD phosphorylation and transhydrogenation: 8, 3
- 4-aminobutanoate degradation V: 8, 2
- L-proline degradation I: 8, 1
- trehalose degradation V: 8, 0
- GDP-glucose biosynthesis: 8, 0
- glyoxylate cycle: 8, 2
- L-glutamate degradation II: 8, 3
- photorespiration III: 8, 5
- 6-hydroxymethyl-dihydropterin diphosphate biosynthesis I: 8, 1
- L-lysine biosynthesis I: 8, 7
- L-lysine biosynthesis II: 8, 8
- L-lysine biosynthesis VI: 8, 7
- L-lysine degradation I: 8, 4
- glutathione-mediated detoxification I: 8, 1
- glutathione-mediated detoxification II: 8, 1
- felinine and 3-methyl-3-sulfanylbutan-1-ol biosynthesis: 8, 1
- UMP biosynthesis II: 8, 5
- thiamine salvage IV (yeast): 8, 0
- UDP-N-acetylmuramoyl-pentapeptide biosynthesis III (meso-diaminopimelate containing): 8, 5
- L-proline biosynthesis III: 8, 0
- TRPSYN-PWY2: 8, 7
- Amaryllidacea alkaloids biosynthesis: 8, 2
- formaldehyde oxidation I: 8, 2
- glycerol-3-phosphate shuttle: 8, 1
- glycerol degradation I: 8, 1
- dTMP de novo biosynthesis (mitochondrial): 8, 1
- folate transformations I: 8, 5
- inosine-5'-phosphate biosynthesis III: 8, 4
- PHLOROGLUCINOL-DEG-PWY: 8, 1
- 1,3-dimethylbenzene degradation to 3-methylbenzoate: 8, 3
- 1,4-dimethylbenzene degradation to 4-methylbenzoate: 8, 3
- 3-chlorotoluene degradation II: 8, 3
- salicin biosynthesis: 8, 3
- toluene degradation to benzoate: 8, 3
- trans-caffeate degradation (aerobic): 8, 3
- 2-carboxy-1,4-naphthoquinol biosynthesis: 8, 3
- FUCDEGRA-NP: 8, 1
- iso-bile acids biosynthesis I: 8, 0
- ISOBILE-BIOSYN: 8, 0
- adenosylcobinamide-GDP biosynthesis from cobyrinate a,c-diamide: 8, 2
- photosynthesis light reactions: 8, 10
- spheroidene and spheroidenone biosynthesis: 8, 1
- spirilloxanthin and 2,2'-diketo-spirilloxanthin biosynthesis: 8, 1
- lauryl-hydroxychlorobactene glucoside biosynthesis: 8, 1
- starch degradation II: 8, 2
- pyruvate fermentation to (R)-acetoin II: 7, 2
- glycolate and glyoxylate degradation I: 7, 4
- flavin biosynthesis II (archaea): 7, 3
- NAD salvage pathway II (PNC IV cycle): 7, 2
- 3-hydroxypropanoate cycle: 7, 8
- glyoxylate assimilation: 7, 8
- NAD salvage pathway V (PNC V cycle): 7, 2
- methylglyoxal degradation VI: 7, 3
- L-rhamnose degradation II: 7, 1
- 2-oxoglutarate decarboxylation to succinyl-CoA: 7, 3
- reductive glycine pathway of autotrophic CO2 fixation: 7, 4
- ethylene biosynthesis II (microbes): 7, 1
- indole-3-acetate biosynthesis III (bacteria): 7, 0
- indole-3-acetate biosynthesis IV (bacteria): 7, 0
- acrylonitrile degradation I: 7, 0
- L-aspartate degradation I: 7, 2
- L-aspartate biosynthesis: 7, 2
- L-aspartate degradation II: 7, 2
- sulfolactate degradation III: 7, 2
- (R)-cysteate degradation: 7, 2
- coenzyme M biosynthesis II: 7, 2
- threo-tetrahydrobiopterin biosynthesis: 7, 1
- 6-hydroxymethyl-dihydropterin diphosphate biosynthesis IV (Plasmodium): 7, 1
- THRBIOSYN-GS: 7, 4
- PWY1ZNC-1: 7, 4
- UMP biosynthesis III: 7, 4
- L-tryptophan biosynthesis: 7, 7
- benzoate biosynthesis II (CoA-independent, non-beta-oxidative): 7, 2
- naringenin biosynthesis (engineered): 7, 3
- coumarins biosynthesis (engineered): 7, 3
- avenanthramide biosynthesis: 7, 3
- myo-inositol degradation I: 7, 0
- sucrose biosynthesis III: 7, 1
- glucosinolate biosynthesis from homomethionine: 7, 1
- glucosinolate biosynthesis from phenylalanine: 7, 1
- glucosinolate biosynthesis from tryptophan: 7, 1
- glucosinolate biosynthesis from tyrosine: 7, 1
- homocysteine and cysteine interconversion: 7, 1
- S-(6-hydroxy-4-methylhexan-4-yl)-L-cysteinylglycine degradation: 7, 1
- glucosinolate biosynthesis from dihomomethionine: 7, 1
- glucosinolate biosynthesis from trihomomethionine: 7, 1
- glucosinolate biosynthesis from tetrahomomethionine: 7, 1
- glucosinolate biosynthesis from pentahomomethionine: 7, 1
- glucosinolate biosynthesis from hexahomomethionine: 7, 1
- folate polyglutamylation: 7, 1
- LWP-GS: 7, 3
- streptomycin biosynthesis: 7, 1
- pyruvate fermentation to propanoate I: 7, 3
- beta-alanine biosynthesis I: 7, 1
- L-threonine degradation III (to methylglyoxal): 7, 0
- pyrimidine deoxyribonucleosides degradation: 7, 0
- 1,4-dichlorobenzene degradation: 7, 2
- heme b biosynthesis I (aerobic): 7, 3
- adenosylcobinamideGDP salvage from cobinamide II: 7, 1
- LNT-DEGRADATION: 7, 6
- glycerol-3-phosphate to cytochrome bo oxidase electron transfer: 7, 0
- nitrate reduction IX (dissimilatory): 7, 0
- nitrate reduction X (dissimilatory, periplasmic): 7, 0
- glycerol-3-phosphate to hydrogen peroxide electron transport: 7, 0
- (aminomethyl)phosphonate degradation: 6, 1
- glyphosate degradation III: 6, 1
- trehalose degradation II (cytosolic): 6, 1
- pyruvate fermentation to acetate VIII: 6, 2
- tetrapyrrole biosynthesis I (from glutamate): 6, 7
- NADPH to cytochrome c oxidase via plastocyanin: 6, 4
- PWY-8148: 6, 2
- reductive acetyl coenzyme A pathway I (homoacetogenic bacteria): 6, 3
- NAD de novo biosynthesis IV (anaerobic): 6, 2
- NAD de novo biosynthesis III: 6, 2
- adenine and adenosine salvage II: 6, 1
- L-isoleucine biosynthesis V: 6, 2
- L-glutamate degradation XI (reductive Stickland reaction): 6, 1
- L-ornithine biosynthesis I: 6, 3
- UDP-alpha-D-glucose biosynthesis I: 6, 0
- L-lysine degradation V: 6, 3
- drosopterin and aurodrosopterin biosynthesis: 6, 1
- L-lysine biosynthesis III: 6, 5
- L-cysteine biosynthesis I: 6, 2
- L-phenylalanine degradation II (anaerobic): 6, 3
- L-phenylalanine biosynthesis I: 6, 2
- L-tryptophan degradation VIII (to tryptophol): 6, 1
- L-phenylalanine biosynthesis III (cytosolic, plants): 6, 3
- 4-aminobutanoate degradation III: 6, 4
- UDP-N-acetyl-D-galactosamine biosynthesis III: 6, 2
- pentose phosphate pathway (oxidative branch) I: 6, 2
- CDP-6-deoxy-D-gulose biosynthesis: 6, 1
- IMPSYN-HIGH-HCO3: 6, 4
- succinate fermentation to butanoate: 6, 2
- N-acetylneuraminate and N-acetylmannosamine degradation II: 6, 1
- phosphopantothenate biosynthesis I: 6, 3
- mandelate degradation I: 6, 1
- D-phenylglycine degradation: 6, 1
- ethylene glycol degradation: 6, 2
- sorbitol biosynthesis II: 6, 1
- flavonoid biosynthesis: 6, 2
- phenylpropanoid biosynthesis: 6, 2
- xanthohumol biosynthesis: 6, 2
- chlorogenic acid biosynthesis I: 6, 2
- chlorogenic acid biosynthesis II: 6, 2
- phaselate biosynthesis: 6, 2
- curcuminoid biosynthesis: 6, 2
- caffeoylglucarate biosynthesis: 6, 2
- umbelliferone biosynthesis: 6, 2
- hydroxycinnamate sugar acid ester biosynthesis: 6, 2
- flavonoid di-C-glucosylation: 6, 2
- chorismate biosynthesis from 3-dehydroquinate: 6, 4
- choline biosynthesis III: 6, 1
- phosphatidylcholine biosynthesis I: 6, 1
- trans-lycopene biosynthesis II (oxygenic phototrophs and green sulfur bacteria): 6, 5
- estradiol biosynthesis I (via estrone): 6, 0
- 2,5-xylenol and 3,5-xylenol degradation: 6, 5
- 3,8-divinyl-chlorophyllide a biosynthesis II (anaerobic): 6, 7
- S-methyl-5-thio-alpha-D-ribose 1-phosphate degradation I: 6, 3
- lipid IVA biosynthesis: 6, 2
- lipid IVA biosynthesis (Vibrio cholerae serogroup O1 El Tor): 6, 2
- lipid IVA biosynthesis (P. putida): 6, 2
- lipid IVA biosynthesis (P. gingivalis): 6, 2
- lipid IVA biosynthesis (generic): 6, 2
- lipid IVA biosynthesis (H. pylori): 6, 2
- acyl-[acyl-carrier protein] thioesterase pathway: 6, 4
- palmitoleate biosynthesis II (plants and bacteria): 6, 4
- mycobacterial sulfolipid biosynthesis: 6, 4
- succinate to cytochrome bo oxidase electron transfer: 6, 2
- NADH to fumarate electron transfer: 6, 2
- succinate to cytochrome bd oxidase electron transfer: 6, 2
- hydrogen to fumarate electron transfer: 6, 2
- succinate to plastoquinol oxidase: 6, 2
- crotonyl-CoA/ethylmalonyl-CoA/hydroxybutyryl-CoA cycle (engineered): 6, 1
- trehalose degradation VI (periplasmic): 5, 1
- phosphate acquisition: 5, 2
- adenosine ribonucleotides de novo biosynthesis: 5, 3
- cyanate degradation: 5, 5
- C4 photosynthetic carbon assimilation cycle, NADP-ME type: 5, 7
- NAD biosynthesis from 2-amino-3-carboxymuconate semialdehyde: 5, 1
- urea cycle: 5, 3
- chitin degradation to ethanol: 5, 2
- glycine betaine degradation I: 5, 1
- L-threonine degradation V: 5, 2
- glycine betaine degradation III: 5, 1
- L-ornithine biosynthesis II: 5, 3
- ammonia assimilation cycle III: 5, 3
- L-asparagine biosynthesis III (tRNA-dependent): 5, 6
- nicotine biosynthesis: 5, 2
- glyphosate degradation II: 5, 1
- photorespiration: 5, 3
- tetrahydromonapterin biosynthesis: 5, 1
- preQ0 biosynthesis: 5, 1
- toxoflavin biosynthesis: 5, 2
- assimilatory sulfate reduction III: 5, 2
- L-arginine biosynthesis IV (archaebacteria): 5, 4
- ARGSYN-SUCC-PWY: 5, 5
- phosphinothricin tripeptide biosynthesis: 5, 1
- phosalacine biosynthesis: 5, 1
- L-tyrosine degradation I: 5, 2
- L-phenylalanine biosynthesis II: 5, 3
- L-histidine degradation V: 5, 3
- beta-alanine degradation II: 5, 0
- 1,2-dichloroethane degradation: 5, 1
- ethylene glycol biosynthesis (engineered): 5, 3
- D-sorbitol degradation I: 5, 0
- putrescine degradation I: 5, 2
- uracil degradation I (reductive): 5, 1
- thymine degradation: 5, 1
- 2-methylcitrate cycle I: 5, 3
- 2-methylcitrate cycle II: 5, 3
- pyrimidine ribonucleosides salvage III: 5, 3
- diethylphosphate degradation: 5, 2
- Entner-Doudoroff shunt: 5, 1
- D-galacturonate degradation I: 5, 0
- 4-deoxy-L-threo-hex-4-enopyranuronate degradation: 5, 0
- D-fructuronate degradation: 5, 0
- 3,6-anhydro-alpha-L-galactopyranose degradation: 5, 0
- N-acetyl-D-galactosamine degradation: 5, 1
- D-galactosamine and N-acetyl-D-galactosamine degradation: 5, 1
- 5-aminoimidazole ribonucleotide biosynthesis I: 5, 5
- pyrimidine ribonucleosides salvage II: 5, 3
- inosine-5'-phosphate biosynthesis II: 5, 3
- mono-trans, poly-cis decaprenyl phosphate biosynthesis: 5, 2
- all-trans-farnesol biosynthesis: 5, 2
- N-methyl-Δ1-pyrrolinium cation biosynthesis: 5, 0
- 5'-deoxyadenosine degradation I: 5, 1
- 4-nitrotoluene degradation I: 5, 2
- p-cymene degradation to p-cumate: 5, 2
- (-)-dehydrodiconiferyl alcohol degradation: 5, 2
- glucose degradation (oxidative): 5, 1
- L-ascorbate biosynthesis IV (animals, D-glucuronate pathway): 5, 1
- L-ascorbate biosynthesis VI (engineered pathway): 5, 1
- PWY-8142: 5, 1
- pyrimidine ribonucleosides degradation: 5, 0
- chlorophyll a biosynthesis II: 5, 2
- inulin degradation: 5, 2
- m-cresol degradation: 5, 3
- pinoresinol degradation: 5, 3
- leucopelargonidin and leucocyanidin biosynthesis: 5, 1
- leucodelphinidin biosynthesis: 5, 1
- L-rhamnose degradation III: 5, 0
- lipid IVA biosynthesis (2,3-diamino-2,3-dideoxy-D-glucopyranose-containing): 5, 1
- adenosylcobinamide-GDP salvage from cobinamide I: 5, 0
- beta-carotene biosynthesis: 5, 1
- delta-carotene biosynthesis: 5, 1
- lutein biosynthesis: 5, 1
- isorenieratene biosynthesis I (actinobacteria): 5, 1
- chlorobactene biosynthesis: 5, 1
- fatty acid beta-oxidation V (unsaturated, odd number, di-isomerase-dependent): 5, 0
- oleate beta-oxidation (isomerase-dependent, yeast): 5, 0
- cyclic electron flow: 5, 3
- superoxide radicals degradation: 4, 2
- PWY2: 4, 0
- pyruvate fermentation to acetoin III: 4, 2
- acetaldehyde biosynthesis II: 4, 2
- Fe(II) oxidation: 4, 9
- PWY1: 4, 4
- poly(ribitol phosphate) wall teichoic acid biosynthesis I (B. subtilis): 4, 8
- poly(ribitol phosphate) wall teichoic acid biosynthesis II (S. aureus): 4, 8
- poly(3-O-beta-D-glucopyranosyl-N-acetylgalactosamine 1-phosphate) wall teichoic acid biosynthesis: 4, 8
- poly(glycerol phosphate) wall teichoic acid biosynthesis: 4, 8
- ascorbate recycling (cytosolic): 4, 3
- ARGDEGRAD-PWY2: 4, 1
- S-adenosyl-L-methionine cycle II: 4, 2
- S-adenosyl-L-methionine salvage I: 4, 2
- PWY-6151-GS: 4, 2
- spermidine biosynthesis I: 4, 1
- PWY-5386-1: 4, 2
- L-carnitine degradation III: 4, 1
- methanogenesis from acetate: 4, 1
- L-lysine fermentation to acetate and butanoate: 4, 2
- cis-genanyl-CoA degradation: 4, 1
- mevalonate pathway II (archaea): 4, 2
- ketogenesis: 4, 1
- isoprene biosynthesis II (engineered): 4, 2
- mevalonate pathway III (archaea): 4, 2
- mevalonate pathway IV (archaea): 4, 2
- mevalonate pathway I: 4, 2
- ammonia assimilation cycle II: 4, 3
- L-aspartate degradation II (aerobic): 4, 2
- L-aspartate degradation III (anaerobic): 4, 2
- stachyose degradation: 4, 3
- 6-hydroxymethyl-dihydropterin diphosphate biosynthesis III (Chlamydia): 4, 1
- itaconate degradation: 4, 0
- L-lysine degradation VI: 4, 1
- L-homoserine biosynthesis: 4, 2
- sulfate activation for sulfonation: 4, 2
- formaldehyde oxidation II (glutathione-dependent): 4, 2
- assimilatory sulfate reduction II: 4, 2
- L-cysteine biosynthesis VII (from S-sulfo-L-cysteine): 4, 1
- thiamine diphosphate biosynthesis III (Staphylococcus): 4, 0
- thiamine diphosphate biosynthesis IV (eukaryotes): 4, 0
- (S)-reticuline biosynthesis I: 4, 1
- indole-3-acetate biosynthesis VI (bacteria): 4, 1
- L-tyrosine biosynthesis I: 4, 1
- beta-alanine degradation I: 4, 0
- L-tyrosine biosynthesis II: 4, 4
- catecholamine biosynthesis: 4, 0
- traumatin and (Z)-3-hexen-1-yl acetate biosynthesis: 4, 2
- erythritol biosynthesis I: 4, 2
- erythritol biosynthesis II: 4, 2
- mannitol cycle: 4, 0
- D-sorbitol biosynthesis I: 4, 1
- GDP-mannose biosynthesis: 4, 1
- 1,5-anhydrofructose degradation: 4, 1
- sulfide oxidation IV (metazoa): 4, 0
- GDP-L-fucose biosynthesis I (from GDP-D-mannose): 4, 2
- putrescine degradation IV: 4, 1
- acrylate degradation II: 4, 1
- anthranilate degradation II (aerobic): 4, 0
- 4-hydroxy-2(1H)-quinolone biosynthesis: 4, 3
- 2'-deoxy-alpha-D-ribose 1-phosphate degradation: 4, 0
- sedoheptulose bisphosphate bypass: 4, 1
- 5-aminoimidazole ribonucleotide biosynthesis II: 4, 5
- L-alanine biosynthesis I: 4, 2
- bisabolene biosynthesis (engineered): 4, 2